# Cardiolipin Biosynthesis CL(i-13:0/14:0/a-17:0/22:0) (SMP0677327)

Organism: Rattus norvegicus
Category: Metabolite Pathway / Metabolic
Propagated by homology from SMP0231473

## Summary
Cardiolipin (CL) is an important component of the inner mitochondrial membrane where it constitutes about 20% of the total lipid composition. It is essential for the optimal function of numerous enzymes that are involved in mitochondrial energy metabolism (Wikipedia). Cardiolipin biosynthesis occurs mainly in the mitochondria, but there also exists an alternative synthesis route for CDP-diacylglycerol that takes place in the endoplasmic reticulum. This second route may supplement this pathway. All membrane-localized enzymes are coloured dark green in the image. First, dihydroxyacetone phosphate (or glycerone phosphate) from glycolysis is used by the cytosolic enzyme glycerol-3-phosphate dehydrogenase [NAD(+)] to synthesize sn-glycerol 3-phosphate. Second, the mitochondrial outer membrane enzyme glycerol-3-phosphate acyltransferase esterifies an acyl-group to the sn-1 position of sn-glycerol 3-phosphate to form 1-acyl-sn-glycerol 3-phosphate (lysophosphatidic acid or LPA). Third, the enzyme 1-acyl-sn-glycerol-3-phosphate acyltransferase converts LPA into phosphatidic acid (PA or 1,2-diacyl-sn-glycerol 3-phosphate) by esterifying an acyl-group to the sn-2 position of the glycerol backbone. PA is then transferred to the inner mitochondrial membrane to continue cardiolipin synthesis. Fourth, magnesium-dependent phosphatidate cytidylyltransferase catalyzes the conversion of PA into CDP-diacylglycerol. Fifth, CDP-diacylglycerol--glycerol-3-phosphate 3-phosphatidyltransferase synthesizes phosphatidylglycerophosphate (PGP). Sixth, phosphatidylglycerophosphatase and protein-tyrosine phosphatase dephosphorylates PGP to form phosphatidylglycerol (PG). Last, cardiolipin synthase catalyzes the synthesis of cardiolipin by transferring a phosphatidyl group from a second CDP-diacylglycerol to PG. It requires a divalent metal cation cofactor.

## References
PMID 15057822, PMID 22673903, PMID 15489334, PMID 15632090